One subsystem of EMBL GEMs Prevotella multisaccharivorax DSM 17128, a genome-scale metabolic model of Prevotella multisaccharivorax DSM 17128: 4 reactions and 3 genes.
The model file names no subsystems; reactions are grouped by the subsystem or pathway that their identifiers have in BiGG, VMH, KEGG or MetaCyc, so a group may be only a fragment of its pathway.

reaction | equation | compartment | EC | gene rule | PMID
Malic enzyme (NADP) | L-Malate + NADP+ => CO2 + NADPH + Pyruvate | cytosol | 1.1.1.40 | WP_007576166.1 | -
Inorganic diphosphatase | H2O + Diphosphate => H+ + 2 Phosphate | cytosol | 3.6.1.1 | WP_007575829.1 | -
Inorganic triphosphatase | H2O + Inorganic triphosphate => H+ + Phosphate + Diphosphate | cytosol | 3.6.1.25 | WP_007575829.1 | -
Phosphoenolpyruvate carboxykinase | ATP + Oxaloacetate => ADP + CO2 + Phosphoenolpyruvate | cytosol | 4.1.1.49 | WP_007574686.1 | -

Genes: WP_007576166.1, WP_007575829.1, WP_007574686.1

Subsystem: Anaplerotic Reactions